De Novo Triacylglycerol Biosynthesis TG(20:0/18:0/i-24:0) (SMP0101892, PW102932)

Organism: Mus musculus
Category: Metabolite Pathway / Metabolic
Propagated by homology from SMP0033747

Summary
A triglyceride (TG, triacylglycerol, TAG, or triacylglyceride) is an ester derived from glycerol and three fatty acids. Triglycerides are the main constituents of body fat in humans and other animals, as well as vegetable fat. They are also present in the blood to enable the bidirectional transference of adipose fat and blood glucose from the liver, and are a major component of human skin oils (Wikipedia). De novo biosynthesis of triglycerides is also known as the phosphatidic acid pathway, and it is mainly associated with the liver and adipose tissue. All membrane-localized enzymes are coloured dark green in the image. First, dihydroxyacetone phosphate (or glycerone phosphate) from glycolysis is used by the cytosolic enzyme glycerol-3-phosphate dehydrogenase [NAD(+)] to synthesize sn-glycerol 3-phosphate. Second, the mitochondrial outer membrane enzyme glycerol-3-phosphate acyltransferase esterifies an acyl-group to the sn-1 position of sn-glycerol 3-phosphate to form 1-acyl-sn-glycerol 3-phosphate (lysophosphatidic acid or LPA). The next three steps are localized to the endoplasmic reticulum membrane. The enzyme 1-acyl-sn-glycerol-3-phosphate acyltransferase converts LPA into phosphatidic acid (1,2-diacyl-sn-glycerol 3-phosphate) by esterifying an acyl-group to the sn-2 position of the glycerol backbone. Next, magnesium-dependent phosphatidate phosphatase catalyzes the conversion of phosphatidic acid into diacylglycerol. Last, the enzyme diacylglycerol O-acyltransferase synthesizes triacylglycerol from diacylglycerol and a fatty acyl-CoA.

Proteins
Diacylglycerol O-acyltransferase 1 (Dgat1, Q9Z2A7); Glycerol-3-phosphate acyltransferase 1, mitochondrial (Gpam, Q61586); Phosphatidate phosphatase LPIN1 (Lpin1, Q91ZP3); 1-acyl-sn-glycerol-3-phosphate acyltransferase beta (Agpat2, Q8K3K7); Glycerol-3-phosphate dehydrogenase [NAD(+)], cytoplasmic (Gpd1, P13707)

Metabolites
Coenzyme A; DG(20:0/18:0/0:0); Dihydroxyacetone phosphate; Eicosanoyl-CoA; Glycerol 3-phosphate; Hydrogen Ion; Isotetracosanoyl-CoA; LPA(20:0/0:0); NAD; NADH; PA(20:0/18:0); Phosphate; Stearoyl-CoA; TG(20:0/18:0/i-24:0); Water

Reactions and transport
1. NADH + Dihydroxyacetone phosphate + Hydrogen Ion => NAD + Glycerol 3-phosphate; enzyme: Glycerol-3-phosphate dehydrogenase [NAD(+)], cytoplasmic (Gpd1)
2. Eicosanoyl-CoA + Glycerol 3-phosphate => Coenzyme A + LPA(20:0/0:0); enzyme: Glycerol-3-phosphate acyltransferase 1, mitochondrial (Gpam)
3. Transport: LPA(20:0/0:0) [Mitochondrial Outer Membrane] => LPA(20:0/0:0) [Endoplasmic Reticulum Membrane]
4. LPA(20:0/0:0) + Stearoyl-CoA => Coenzyme A + PA(20:0/18:0); enzyme: 1-acyl-sn-glycerol-3-phosphate acyltransferase beta (Agpat2)
5. Water + PA(20:0/18:0) => DG(20:0/18:0/0:0) + Phosphate; enzyme: Phosphatidate phosphatase LPIN1 (Lpin1)
6. Isotetracosanoyl-CoA + DG(20:0/18:0/0:0) => Coenzyme A + TG(20:0/18:0/i-24:0); enzyme: Diacylglycerol O-acyltransferase 1 (Dgat1)

Linked pathways
Glycolysis via Dihydroxyacetone phosphate

References
PMID 8944226, PMID 3027100, PMID 3755721, PMID 3015943, PMID 11792863, PMID 11138012, PMID 16141072